Lactobacillus agilis strain Marseille (Tjmoutinho/Lactobacillus): genome-scale metabolic model of Ligilactobacillus agilis
File 1601.5.xml in the GitHub repository Tjmoutinho/Lactobacillus.

The model has 1019 reactions, 1070 metabolites and 527 genes. Metabolites by compartment: cytosol 981, extracellular 89.
The model file names no subsystems; reactions are grouped by the subsystem or pathway that their identifiers have in BiGG, VMH, KEGG or MetaCyc, so a group may be only a fragment of its pathway.

Subsystems (reactions, genes):
- Reactions with no subsystem: 274, 208
- Transport: 94, 80
- Exchange and demand reactions: 90, 0
- Purine metabolism: 48, 36
- Pyrimidine metabolism: 41, 35
- Glycolysis / Gluconeogenesis: 22, 35
- Fatty acid biosynthesis: 18, 5
- Arginine and proline metabolism: 17, 14
- Glycine, serine and threonine metabolism: 17, 22
- Amino sugar and nucleotide sugar metabolism: 15, 18
- Porphyrin and chlorophyll metabolism: 14, 1
- Galactose metabolism: 13, 12
- Histidine metabolism: 13, 12
- Pentose phosphate pathway: 13, 16
- Pantothenate and CoA biosynthesis: 11, 6
- Alanine, aspartate and glutamate metabolism: 11, 14
- Cysteine and methionine metabolism: 11, 10
- Nicotinate and nicotinamide metabolism: 10, 8
- Starch and sucrose metabolism: 9, 9
- Pentose and glucuronate interconversions: 9, 13
- Vitamin B6 metabolism: 9, 6
- Fructose and mannose metabolism: 9, 10
- One carbon pool by folate: 9, 5
- Terpenoid backbone biosynthesis: 9, 8
- Ubiquinone and other terpenoid-quinone biosynthesis: 9, 8
- Folate biosynthesis: 8, 3
- Propanoate metabolism: 8, 11
- Glycerophospholipid metabolism: 8, 8
- Streptomycin biosynthesis: 7, 13
- Lysine biosynthesis: 7, 4
- Phenylalanine, tyrosine and tryptophan biosynthesis: 7, 6
- Naphthalene degradation: 7, 4
- Peptidoglycan biosynthesis: 6, 4
- Citrate cycle (TCA cycle): 6, 3
- Primary bile acid biosynthesis: 6, 3
- Fatty acid elongation: 6, 1
- Anthocyanin biosynthesis: 6, 1
- Pyruvate metabolism: 6, 10
- Glutathione metabolism: 4, 5
- Glycerolipid metabolism: 4, 6
- Atrazine degradation: 4, 3
- Retinol metabolism: 4, 4
- Glyoxylate and dicarboxylate metabolism: 4, 4
- Valine, leucine and isoleucine degradation: 4, 2
- Thiamine metabolism: 4, 4
- Methane metabolism: 3, 6
- Taurine and hypotaurine metabolism: 3, 6
- Geraniol degradation: 3, 1
- Carbon fixation in photosynthetic organisms: 3, 3
- D-Alanine metabolism: 3, 2
- Butanoate metabolism: 3, 2
- superpathway of chorismate metabolism: 3, 1
- Drug metabolism - cytochrome P450: 3, 3
- D-Glutamine and D-glutamate metabolism: 3, 3
- Sphingolipid metabolism: 2, 2
- Limonene and pinene degradation: 2, 1
- glycerol-3-phosphate to cytochrome bo oxidase electron transfer: 2, 1
- beta-Alanine metabolism: 2, 2
- Ascorbate and aldarate metabolism: 2, 3
- Inositol phosphate metabolism: 2, 1
- Phenylalanine metabolism: 2, 3
- Fatty Acid Degradation: 2, 4
- Steroid biosynthesis: 2, 1
- Riboflavin metabolism: 2, 1
- Ether lipid metabolism: 2, 1
- Polycyclic aromatic hydrocarbon degradation: 2, 1
- Lysine degradation: 2, 1
- Chloroalkane and chloroalkene degradation: 2, 3
- Tryptophan metabolism: 2, 1
- Carotenoid biosynthesis: 2, 5
- Glycosphingolipid biosynthesis - ganglio series: 2, 3
- Benzoate degradation: 2, 2
- Drug metabolism - other enzymes: 2, 2
- glycine betaine biosynthesis IV (from glycine): 2, 0
- S-adenosyl-L-methionine cycle I: 1, 2
- superpathway of purines degradation in plants: 1, 1
- (aminomethyl)phosphonate degradation: 1, 1
- Phosphonate and phosphinate metabolism: 1, 1
- pyruvate fermentation to opines: 1, 1
- L-proline biosynthesis II (from arginine): 1, 1
- poly(ribitol phosphate) wall teichoic acid biosynthesis I (B. subtilis): 1, 1
- fructan biosynthesis: 1, 1
- glycerol degradation I: 1, 1
- citrate lyase activation: 1, 1
- Butirosin and neomycin biosynthesis: 1, 1
- Clavulanic acid biosynthesis: 1, 2
- Synthesis and degradation of ketone bodies: 1, 1
- Lipoic acid metabolism: 1, 1
- succinoglycan biosynthesis: 1, 2
- Flavone and flavonol biosynthesis: 1, 1
- rubber biosynthesis: 1, 1
- Nitrogen metabolism: 1, 1
- sophoraflavanone G biosynthesis: 1, 1
- heterolactic fermentation: 1, 1
- ATP biosynthesis: 1, 5
- Lipopolysaccharide biosynthesis: 1, 1
- superpathway of methylglyoxal degradation: 1, 2
- aerobic respiration I (cytochrome c): 1, 3
- dibenzothiophene desulfurization: 1, 1
- lactose degradation II: 1, 2
- Cyanoamino acid metabolism: 1, 1
- Metabolism of xenobiotics by cytochrome P450: 1, 3
- L-methionine salvage from L-homocysteine: 1, 1
- L-lysine biosynthesis V: 1, 1
- Sesquiterpenoid and triterpenoid biosynthesis: 1, 2
- C5-Branched dibasic acid metabolism: 1, 1
- Tyrosine metabolism: 1, 3
- sedoheptulose bisphosphate bypass: 1, 3
- Polyketide sugar unit biosynthesis: 1, 1
- pentose phosphate pathway (oxidative branch) I: 1, 1
- 2'-deoxymugineic acid phytosiderophore biosynthesis: 1, 1
- superpathway of pentose and pentitol degradation: 1, 1
- L-isoleucine degradation I: 1, 0
- enterobacterial common antigen biosynthesis: 1, 0
- L-leucine degradation I: 1, 0

Biomass reaction GramPositiveBiomass auto biomass: 41.2914 ATP + 0.00793966 NAD + 0.00793966 NADP + 0.00793966 CoA + 0.00793966 FAD + 0.00793966 Pyridoxal phosphate + 0.00793966 S-Adenosyl-L-methionine + 0.261005 L-Glutamate + 0.00793966 Heme + 0.00793966 Mn2+ + 0.409331 Glycine + 0.00793966 Zn2+ + 0.267561 L-Alanine + 0.0424026 GTP + 0.323695 L-Lysine + 0.148326 L-Aspartate + 0.00793966 GSH + 0.00793966 Sulfate + 0.193398 L-Arginine + 0.0261242 CTP + 0.261005 L-Glutamine + 0.216753 L-Serine + 0.00793966 TPP + 0.00793966 Cu2+ + 0.113498 L-Methionine + 0.0282247 UTP + 0.00793966 Ca2+ + 0.0544956 L-Tryptophan + 0.176189 L-Phenylalanine + 41.257 H+ + 0.11104 L-Tyrosine + 0.056954 L-Cysteine + 0.00793966 Tetrahydrofolate + 0.00793966 Cl- + 0.34746 L-Leucine + 0.0156631 dATP + 0.00793966 Putrescine + 0.0819482 L-Histidine + 0.161028 L-Proline + 0.148326 L-Asparagine + 0.00793966 Co2+ + 0.307716 L-Valine + 0.186842 L-Threonine + 0.00793966 Calomide + 0.00793966 10-Formyltetrahydrofolate + 0.00793966 K+ + 0.00793966 Riboflavin + 0.0112125 dGTP + 0.00793966 Mg + 0.00793966 Spermidine + 0.270429 L-Isoleucine + 0.00793966 5-Methyltetrahydrofolate + 0.0112125 dCTP + 0.0156631 TTP + 0.00793966 Siroheme + 0.00180606 Bactoprenyl diphosphate + 0.00793966 Fe2+ + 0.00793966 fe3 + 0.00180606 tcam + 0.00793966 ACP + 0.00793966 2-Demethylmenaquinone 8 + 0.00793966 Menaquinone 8 + 0.00858713 phosphatidylethanolamine dioctadecanoyl + 0.00858713 Phosphatidylglycerol dioctadecanoyl + 0.00793966 Ubiquinone-8 + 0.00180606 Peptidoglycan polymer (n subunits) + 0.00180606 glycerol teichoic acid (n=45), linked, unsubstituted + 0.00180606 glycerol teichoic acid (n=45), linked, D-ala substituted + 0.00180606 glycerol teichoic acid (n=45), linked, glucose substituted + 0.00858713 Diisoheptadecanoylphosphatidylethanolamine + 0.00858713 Dianteisoheptadecanoylphosphatidylethanolamine + 0.00858713 Diisoheptadecanoylphosphatidylglycerol + 0.00858713 Dianteisoheptadecanoylphosphatidylglycerol + 0.00180606 Stearoyllipoteichoic acid (n=24), linked, unsubstituted + 0.00180606 Isoheptadecanoyllipoteichoic acid (n=24), linked, unsubstituted + 0.00180606 Anteisoheptadecanoyllipoteichoic acid (n=24), linked, unsubstituted + 0.00180606 Stearoyllipoteichoic acid (n=24), linked, glucose substituted + 0.00180606 Isoheptadecanoyllipoteichoic acid (n=24), linked, glucose substituted + 0.00180606 Anteisoheptadecanoyllipoteichoic acid (n=24), linked, glucose substituted + 0.00180606 Stearoyllipoteichoic acid (n=24), linked, N-acetyl-D-glucosamine + 0.00180606 Isoheptadecanoyllipoteichoic acid (n=24), linked, N-acetyl-D-glucosamine + 0.00180606 Anteisoheptadecanoyllipoteichoic acid (n=24), linked, N-acetyl-D-glucosamine + 0.00180606 Stearoyllipoteichoic acid (n=24), linked, D-alanine substituted + 0.00180606 Isoheptadecanoyllipoteichoic acid (n=24), linked, D-alanine substituted + 0.00180606 Anteisoheptadecanoyllipoteichoic acid (n=24), linked, D-alanine substituted + 0.00858713 Stearoylcardiolipin (B. subtilis) + 0.00858713 Isoheptadecanoylcardiolipin (B. subtilis) + 0.00858713 Anteisoheptadecanoylcardiolipin (B. subtilis) + Protein biosynthesis + DNA replication + RNA transcription => 45.354 H2O + 41.257 ADP + 41.2491 Phosphate + 0.184898 PPi + 0.00793966 Dimethylbenzimidazole + 0.00793966 Cobinamide + Biomass + 0.00793966 apo-ACP + 0.00722423 Peptidoglycan polymer (n-1 subunits)